A KEGG organism pathway
Organism: Enterobacter sp. LU1 (Prokaryotes > Bacteria > Enterobacteria > Enterobacter)
Derived from the reference map by orthology, which does not show that the pathway is active here.
Only part of this genome's gene assignments is listed here.

## Reaction sequence 1 (genes listed for only part of it)
1) D-Fructose 6-phosphate <=> D-Mannose 6-phosphate. D-Mannose 6-phosphate <=> D-Fructose 6-phosphate (R00772, EC 5.3.1.8). Catalysed by mannose-1-phosphate guanylyltransferase / mannose-6-phosphate isomerase: FZF21_18470.
2) D-Mannose 6-phosphate <=> D-Mannose 1-phosphate. Reaction R01818.
3) D-Mannose 1-phosphate => GDP-mannose. GTP + D-Mannose 1-phosphate <=> Diphosphate + GDP-mannose (R00885, EC 2.7.7.13). Catalysed by mannose-1-phosphate guanylyltransferase: cpsB (FZF21_18385); mannose-1-phosphate guanylyltransferase / mannose-6-phosphate isomerase: FZF21_18470.

## Further reactions
  GDP-mannose => GDP-4-dehydro-6-deoxy-D-mannose. GDP-mannose <=> GDP-4-dehydro-6-deoxy-D-mannose + H2O (R00888, EC 4.2.1.47). Catalysed by GDPmannose 4,6-dehydratase: gmd (FZF21_18365).
  D-Fructose 6-phosphate => D-Fructose 1,6-bisphosphate. ATP + D-Fructose 6-phosphate <=> ADP + D-Fructose 1,6-bisphosphate (R00756, EC 2.7.1.11). Catalysed by 6-phosphofructokinase 1: pfkA (FZF21_10645); 6-phosphofructokinase 2: pfkB (FZF21_00970).
  D-Fructose 1,6-bisphosphate => D-Fructose 6-phosphate. D-Fructose 1,6-bisphosphate + H2O <=> D-Fructose 6-phosphate + Orthophosphate (R00762, EC 3.1.3.11). Catalysed by fructose-1,6-bisphosphatase II: glpX (FZF21_10690); fructose-1,6-bisphosphatase I: fbp (FZF21_07600).
  D-Fructose 1,6-bisphosphate <=> D-Glyceraldehyde 3-phosphate. D-Fructose 1,6-bisphosphate <=> Glycerone phosphate + D-Glyceraldehyde 3-phosphate (R01068, EC 4.1.2.13). Catalysed by fructose-bisphosphate aldolase, class I: fbaB (FZF21_18165).
  D-Glyceraldehyde 3-phosphate <=> Glycerone phosphate (R01015, EC 5.3.1.1). Catalysed by triosephosphate isomerase (TIM): tpiA (FZF21_10665).
  D-Fructose 1-phosphate <=> Glycerone phosphate + D-Glyceraldehyde (R02568, EC 4.1.2.13). Catalysed by fructose-bisphosphate aldolase, class I: fbaB.
  D-Fructose 1-phosphate => D-Fructose 1,6-bisphosphate. ATP + D-Fructose 1-phosphate <=> ADP + D-Fructose 1,6-bisphosphate (R13203, EC 2.7.1.56). Catalysed by 1-phosphofructokinase: fruK (FZF21_17885).
  D-Mannose => D-Mannose 6-phosphate. Protein N(pi)-phospho-L-histidine + D-Mannose <=> Protein histidine + D-Mannose 6-phosphate (R02630, EC 2.7.1.191). Catalysed by mannose PTS system EIIAB component: manX (FZF21_19575).
  L-Rhamnulose => L-Rhamnulose 1-phosphate. ATP + L-Rhamnulose <=> ADP + L-Rhamnulose 1-phosphate (R03014, EC 2.7.1.5). Catalysed by rhamnulokinase: rhaB (FZF21_10590).
  L-Rhamnulose 1-phosphate => (S)-Lactaldehyde + Glycerone phosphate. L-Rhamnulose 1-phosphate <=> Glycerone phosphate + (S)-Lactaldehyde (R02263, EC 4.1.2.19). Catalysed by rhamnulose-1-phosphate aldolase: rhaD (FZF21_10580).
  D-Sorbitol => Sorbitol 6-phosphate. Protein N(pi)-phospho-L-histidine + D-Sorbitol <=> Protein histidine + Sorbitol 6-phosphate (R05820, EC 2.7.1.198). Catalysed by glucitol/sorbitol PTS system EIIA component: srlB (FZF21_15210); glucitol/sorbitol PTS system EIIB component: FZF21_15215; glucitol/sorbitol PTS system EIIC component: srlA (FZF21_15220).
  L-Fucose <=> L-Fuculose (R03163, EC 5.3.1.25, 5.3.1.3). Catalysed by L-fucose/D-arabinose isomerase: fucI (FZF21_05195).
  L-Fuculose => L-Fuculose 1-phosphate. ATP + L-Fuculose <=> ADP + L-Fuculose 1-phosphate (R03241, EC 2.7.1.51). Catalysed by L-fuculokinase: fucK (FZF21_05190).
  alpha-L-Fucopyranose <=> beta-L-Fucopyranose (R10764, EC 5.1.3.29). Catalysed by L-fucose mutarotase: fucU (FZF21_05185).
  D-Mannitol 1-phosphate <=> Mannitol. D-Mannitol 1-phosphate + H2O <=> Mannitol + Orthophosphate (R02167, EC 3.1.3.22). Catalysed by mannitol-1-/sugar-/sorbitol-6-/2-deoxyglucose-6-phosphatase: hxpB (FZF21_00990), FZF21_18210.

This pathway is Fructose and mannose metabolism - Enterobacter sp. LU1.
KEGG pathway entl00051
Class: Metabolism > Carbohydrate metabolism

## Modules complete in this genome
  GDP-Man biosynthesis, Fru-6P => GDP-Man (M01000)
